One subsystem of Path2Models BMID000000141249, a genome-scale metabolic model of Riemerella anatipestifer (strain ATCC 11845 / DSM 15868 / JCM 9532 / NCTC 11014): 1 reaction and 3 genes.
The model assigns no subsystems; reactions are grouped by the KEGG pathway of their KEGG reaction, so a group may be only a fragment of its pathway. Arrows are two-way because the pipeline did not curate directions.

reaction | equation | compartment | EC | gene rule | PMID
Urea amidohydrolase | 2 H(+) + urea + H2O ⇌ CO(2) + 2 NH4(+) | intracellular | 3.5.1.5 | ureC or ureB or ureA | -

Genes: ureC, ureB, ureA

Subsystem: Atrazine degradation